Nucleotide Salvage Pathway in Carnobacterium maltaromaticum LMA28
Subsystem of EMBL GEMs Carnobacterium maltaromaticum LMA28, a genome-scale metabolic model of Carnobacterium maltaromaticum LMA28. It holds 95 reactions and 54 genes.
The model file names no subsystems; reactions are grouped by the subsystem or pathway that their identifiers have in BiGG, VMH, KEGG or MetaCyc, so a group may be only a fragment of its pathway.

1. 2',3'-cyclic-nucleotide phosphodiesterase (UMP) (periplasm) (23PDE2pp), EC 3.1.4.16
   2',3'-Cyclic UMP + H2O -> 3'-UMP + H+  (periplasm)
   Genes: WP_015075481.1 or WP_015076861.1

2. 3'-nucleotidase (UMP) (periplasm) (3NTD2pp), EC 3.1.3.6
   3'-UMP + H2O -> Phosphate + Uridine  (periplasm)
   Genes: WP_015076861.1

3. 2',3'-cyclic-nucleotide phosphodiesterase (CMP) (periplasm) (23PDE4pp), EC 3.1.4.16
   2',3'-Cyclic CMP + H2O -> 3'-cmp + H+  (periplasm)
   Genes: WP_015075481.1 or WP_015076861.1

4. 3'-nucleotidase (CMP) (periplasm) (3NTD4pp), EC 3.1.3.6
   3'-cmp + H2O -> Cytidine + Phosphate  (periplasm)
   Genes: WP_015075481.1 or WP_015076861.1

5. 2',3'-cyclic-nucleotide phosphodiesterase (AMP) (periplasm) (23PDE7pp), EC 3.1.4.16
   2',3'-Cyclic AMP + H2O -> 3'-AMP + H+  (periplasm)
   Genes: WP_015075481.1 or WP_015076861.1

6. 3'-nucleotidase (AMP) (periplasm) (3NTD7pp), EC 3.1.3.6
   3'-AMP + H2O -> Adenosine + Phosphate  (periplasm)
   Genes: WP_015075481.1 or WP_015076861.1

7. 2',3'-cyclic-nucleotide phosphodiesterase (GMP) (periplasm) (23PDE9pp), EC 3.1.4.16
   2',3'-Cyclic GMP + H2O -> 3'-GMP + H+  (periplasm)
   Genes: WP_015075481.1 or WP_015076861.1

8. 3'-nucleotidase (GMP) (periplasm) (3NTD9pp), EC 3.1.3.6
   3'-GMP + H2O -> Guanosine + Phosphate  (periplasm)
   Genes: WP_015075481.1 or WP_015076861.1

9. Adenylate kinase (ADK1), EC 2.7.4.3
   AMP + ATP <-> 2 ADP  (cytosol)
   Genes: QOS94_RS01175 [WP_010052087_1]

10. Adentylate kinase (GTP) (ADK3), EC 2.7.4.4
   AMP + GTP <-> ADP + GDP  (cytosol)

11. Adenylate cyclase (ADNCYC), EC 4.6.1.1
   ATP -> CAMP + Diphosphate  (cytosol)

12. 3',5'-cyclic-nucleotide phosphodiesterase (PDE1), EC 3.1.4.53
   CAMP + H2O -> AMP + H+  (cytosol)
   Genes: WP_015075664.1 or WP_080639166.1

13. ADPribose diphosphatase (ADPRDP), EC 3.6.1.13
   ADPribose + H2O -> AMP + 2 H+ + Alpha-D-Ribose 5-phosphate  (cytosol)
   Genes: WP_010050355.1 or QOS94_RS03625 [WP_015077265_1] or WP_041555110.1

14. ATP amine hydrolysis (spontaneous) (ATPHs), EC 3.5.4.18
   ATP + H+ + H2O -> ITP + Ammonium  (cytosol)
   Genes: none (spontaneous)

15. Adentylate kinase (ITP) (ADK4)
   AMP + ITP <-> ADP + IDP  (cytosol)

16. Nucleoside-triphosphatase (ITP) (NTP10), EC 3.6.1.5
   H2O + ITP -> H+ + IDP + Phosphate  (cytosol)
   Genes: WP_010049589.1

17. Nucleoside triphosphate pyrophosphorylase (itp) (NTPP9), EC 3.6.1.8
   H2O + ITP -> H+ + IMP + Diphosphate  (cytosol)
   Genes: QOS94_RS13685 [WP_015075457_1]

18. Cytosine deaminase (CSND), EC 3.5.4.1
   Cytosine + H+ + H2O -> Ammonium + Uracil  (cytosol)
   Genes: WP_015076183.1

19. Deoxyuridine phosphorylase (DURIPP), EC 2.4.2.4
   Deoxyuridine + Phosphate <-> 2-Deoxy-D-ribose 1-phosphate + Uracil  (cytosol)
   Genes: QOS94_RS08860 [WP_015076245_1] or WP_015077284.1

20. Purine-nucleoside phosphorylase (Deoxyadenosine) (PUNP2), EC 2.4.2.1
   Deoxyadenosine + Phosphate <-> 2-Deoxy-D-ribose 1-phosphate + Adenine  (cytosol)
   Genes: QOS94_RS08860 [WP_015076245_1] or WP_015076297.1 or QOS94_RS03560 [WP_015077279_1]

21. Purine-nucleoside phosphorylase (Deoxyguanosine) (PUNP4), EC 2.4.2.4
   Deoxyguanosine + Phosphate <-> 2-Deoxy-D-ribose 1-phosphate + Guanine  (cytosol)
   Genes: QOS94_RS08860 [WP_015076245_1] or WP_015076297.1 or QOS94_RS03560 [WP_015077279_1]

22. Purine-nucleoside phosphorylase (Deoxyinosine) (PUNP6), EC 2.4.2.4
   Deoxyinosine + Phosphate <-> 2-Deoxy-D-ribose 1-phosphate + Hypoxanthine  (cytosol)
   Genes: QOS94_RS08860 [WP_015076245_1] or WP_015076297.1 or QOS94_RS03560 [WP_015077279_1]

23. Thymidine phosphorylase (TMDPP), EC 2.4.2.4
   Phosphate + Thymidine <-> 2-Deoxy-D-ribose 1-phosphate + Thymine  (cytosol)
   Genes: WP_015077284.1

24. Hypoxanthine phosphoribosyltransferase (Hypoxanthine) (HXPRT), EC 2.4.2.8
   Hypoxanthine + 5-Phospho-alpha-D-ribose 1-diphosphate -> IMP + Diphosphate  (cytosol)
   Genes: WP_010054020.1

25. Purine-nucleoside phosphorylase (Inosine) (PUNP5), EC 2.4.2.15
   Inosine + Phosphate <-> Hypoxanthine + Alpha-D-Ribose 1-phosphate  (cytosol)
   Genes: QOS94_RS08860 [WP_015076245_1] or WP_015076297.1 or QOS94_RS03560 [WP_015077279_1]

26. Purine-nucleoside phosphorylase (Adenosine) (PUNP1), EC 2.4.2.1
   Adenosine + Phosphate <-> Adenine + Alpha-D-Ribose 1-phosphate  (cytosol)
   Genes: QOS94_RS08860 [WP_015076245_1] or WP_015076297.1 or QOS94_RS03560 [WP_015077279_1]

27. Adenine deaminase (ADD), EC 3.5.4.2
   Adenine + H+ + H2O -> Hypoxanthine + Ammonium  (cytosol)
   Genes: WP_015077811.1

28. Adenine phosphoribosyltransferase (ADPT), EC 2.4.2.8
   Adenine + 5-Phospho-alpha-D-ribose 1-diphosphate -> AMP + Diphosphate  (cytosol)
   Genes: QOS94_RS06760 [WP_010053043_1] or purR [WP_010053930_1]

29. Purine-nucleoside phosphorylase (Guanosine) (PUNP3), EC 2.4.2.15
   Guanosine + Phosphate <-> Guanine + Alpha-D-Ribose 1-phosphate  (cytosol)
   Genes: QOS94_RS08860 [WP_015076245_1] or WP_015076297.1 or QOS94_RS03560 [WP_015077279_1]

30. Guanine deaminase (GUAD), EC 3.5.4.3
   Guanine + H+ + H2O -> Ammonium + Xanthine  (cytosol)
   Genes: WP_010053551.1

31. Purine-nucleoside phosphorylase (Xanthosine) (PUNP7), EC 2.4.2.1
   Phosphate + Xanthosine <-> Alpha-D-Ribose 1-phosphate + Xanthine  (cytosol)
   Genes: QOS94_RS08860 [WP_015076245_1] or WP_015076297.1 or QOS94_RS03560 [WP_015077279_1]

32. Pyrimidine-nucleoside phosphorylase (uracil) (PYNP2r), EC 2.4.2.3
   Phosphate + Uridine <-> Alpha-D-Ribose 1-phosphate + Uracil  (cytosol)
   Genes: WP_015077284.1

33. Uracil phosphoribosyltransferase (UPPRT), EC 2.4.2.9
   5-Phospho-alpha-D-ribose 1-diphosphate + Uracil -> Diphosphate + UMP  (cytosol)
   Genes: pyrR [WP_010053777_1] or WP_015075690.1

34. 5'-nucleotidase (UMP) (NTD2), EC 3.1.3.5
   H2O + UMP -> Phosphate + Uridine  (cytosol)
   Genes: WP_015075249.1 or WP_015075634.1 or WP_015076590.1

35. Uridine kinase  ATPUridine (URIK1), EC 2.7.1.48
   ATP + Uridine -> ADP + H+ + UMP  (cytosol)
   Genes: udk [WP_010050590_1]

36. UMP kinase (UMPK), EC 2.7.4.4
   ATP + UMP <-> ADP + UDP  (cytosol)
   Genes: pyrH [WP_010053072_1] or cmk [WP_015076255_1]

37. Uridine kinase (GTP:Uridine) (URIK2), EC 2.7.1.48
   GTP + Uridine -> GDP + H+ + UMP  (cytosol)
   Genes: udk [WP_010050590_1]

38. Xanthine phosphoribosyltransferase (XPPT), EC 2.4.2.8
   5-Phospho-alpha-D-ribose 1-diphosphate + Xanthine -> Diphosphate + Xanthosine 5'-phosphate  (cytosol)
   Genes: WP_015075729.1

39. 5'-nucleotidase (XMP) (NTD10), EC 3.1.3.5
   H2O + Xanthosine 5'-phosphate -> Phosphate + Xanthosine  (cytosol)
   Genes: WP_015075249.1

40. Xanthosine hydrolase (XTSNH), EC 3.2.2.1
   H2O + Xanthosine -> D-Ribose + Xanthine  (cytosol)
   Genes: WP_015076088.1

41. Guanine phosphoribosyltransferase (GUAPRT), EC 2.4.2.8
   Guanine + 5-Phospho-alpha-D-ribose 1-diphosphate -> GMP + Diphosphate  (cytosol)
   Genes: QOS94_RS06760 [WP_010053043_1] or purR [WP_010053930_1] or WP_010054020.1

42. Guanylate kinase (GMP:ATP) (GK1), EC 2.7.4.8
   ATP + GMP <-> ADP + GDP  (cytosol)
   Genes: gmk [WP_010049572_1]

43. 5'-nucleotidase (GMP) (NTD9), EC 3.1.3.5
   GMP + H2O -> Guanosine + Phosphate  (cytosol)
   Genes: WP_015075249.1

44. Cytidylate kinase (CMP) (CYTK1), EC 2.7.4.25
   ATP + CMP <-> ADP + CDP  (cytosol)
   Genes: cmk [WP_015076255_1]

45. Ribonucleoside-diphosphate reductase (CDP) (RNDR3), EC 1.17.4.1
   CDP + Reduced thioredoxin -> DCDP + H2O + Oxidized thioredoxin  (cytosol)
   Genes: WP_015076982.1 or (nrdF [WP_010052137_1] and nrdE [WP_015077731_1])

46. Cytidylate kinase (dCMP) (CYTK2), EC 2.7.4.25
   ATP + DCMP <-> ADP + DCDP  (cytosol)
   Genes: cmk [WP_015076255_1]

47. Diguanylate cyclase (DGUNC)
   2 GTP -> 2 Diphosphate + Cyclic diguanosine monophosphate  (cytosol)
   Genes: QOS94_RS05990 [WP_010054209_1] or QOS94_RS05790 [WP_010054520_1] or WP_015075227.1 or WP_015075250.1 or WP_015075550.1 or WP_015075664.1 or WP_080639125.1 or WP_080639166.1

48. GTP amine hydrolysis (spontaneous) (GTPHs)
   GTP + H+ + H2O -> Ammonium + XTP  (cytosol)
   Genes: none (spontaneous)

49. Nucleoside triphosphate pyrophosphorylase (xtp) (NTPP11), EC 3.6.1.66
   H2O + XTP -> H+ + Diphosphate + Xanthosine 5'-phosphate  (cytosol)
   Genes: WP_016356507.1

50. Linear diguanylate phosphodiesterase (LDGUNPD)
   H2O + 5-Phosphoguanylyl(3->5)guanosine -> 2 GMP + H+  (cytosol)

51. Nucleoside-diphosphate kinase (ATP:UDP) (NDPK2), EC 2.7.4.6
   ATP + UDP <-> ADP + UTP  (cytosol)

52. Nucleoside triphosphate pyrophosphorylase (utp) (NTPP8), EC 3.6.1.8
   H2O + UTP -> H+ + Diphosphate + UMP  (cytosol)
   Genes: QOS94_RS13685 [WP_015075457_1]

53. Ribonucleoside triphosphate reductase  UTP (RNTR4), EC 1.17.4.2
   Reduced thioredoxin + UTP -> DUTP + H2O + Oxidized thioredoxin  (cytosol)
   Genes: WP_035064145.1

54. DUTP diphosphatase (DUTPDP), EC 3.6.1.23
   DUTP + H2O -> DUMP + H+ + Diphosphate  (cytosol)
   Genes: QOS94_RS14330 [WP_010054857_1]

55. 5'-nucleotidase (dUMP) (NTD1), EC 3.1.3.89
   DUMP + H2O -> Deoxyuridine + Phosphate  (cytosol)
   Genes: WP_015075249.1 or WP_015075634.1 or WP_015076590.1

56. Deoxyuridine kinase (ATP:Deoxyuridine) (DURIK1), EC 2.7.1.21
   ATP + Deoxyuridine -> ADP + DUMP + H+  (cytosol)
   Genes: QOS94_RS12180 [WP_010054304_1]

57. Thymidylate synthase (TMDS), EC 2.1.1.45
   DUMP + 5,10-Methylenetetrahydrofolate -> 7,8-Dihydrofolate + DTMP  (cytosol)
   Genes: QOS94_RS08565 [WP_015076291_1]

58. DTMP kinase (DTMPK), EC 2.7.4.9
   ATP + DTMP <-> ADP + DTDP  (cytosol)
   Genes: WP_015077654.1

59. Nucleoside-diphosphate kinase (ATP:dTDP) (NDPK4), EC 2.7.4.6
   ATP + DTDP <-> ADP + DTTP  (cytosol)

60. Nucleoside triphosphate pyrophosphorylase (dttp) (NTPP7), EC 3.6.1.19
   DTTP + H2O -> DTMP + H+ + Diphosphate  (cytosol)
   Genes: QOS94_RS13685 [WP_015075457_1]

61. 5'-nucleotidase (dTMP) (NTD5), EC 3.1.3.89
   DTMP + H2O -> Phosphate + Thymidine  (cytosol)
   Genes: WP_015075249.1 or WP_015075634.1 or WP_015076590.1

62. Thymidine kinase (ATP:thymidine) (TMDK1), EC 2.7.1.21
   ATP + Thymidine -> ADP + DTMP + H+  (cytosol)
   Genes: QOS94_RS12180 [WP_010054304_1]

63. Uridylate kinase (dUMP) (URIDK2r), EC 2.7.4.9
   ATP + DUMP <-> ADP + DUDP  (cytosol)
   Genes: pyrH [WP_010053072_1] or cmk [WP_015076255_1] or WP_015077654.1

64. Nicotinate-nucleotide adenylyltransferase (NNATr), EC 2.7.7.18
   ATP + H+ + Nicotinate D-ribonucleotide <-> Deamino-NAD+ + Diphosphate  (cytosol)
   Genes: QOS94_RS10360 [WP_016356382_1]

65. 5'-nucleotidase (CMP) (NTD4), EC 3.1.3.91
   CMP + H2O -> Cytidine + Phosphate  (cytosol)
   Genes: WP_015075249.1

66. Cytidine deaminase (CYTD), EC 3.5.4.5
   Cytidine + H+ + H2O -> Ammonium + Uridine  (cytosol)
   Genes: WP_010051438.1

67. ATP:cytidine 5'-phosphotransferase (CYTDK1), EC 2.7.1.48
   ATP + Cytidine -> ADP + CMP + H+  (cytosol)
   Genes: udk [WP_010050590_1]

68. Cytidine kinase (GTP) (CYTDK2), EC 2.7.1.48
   Cytidine + GTP -> CMP + GDP + H+  (cytosol)
   Genes: udk [WP_010050590_1]

69. 5'-nucleotidase (AMP) (NTD7), EC 3.1.3.5
   AMP + H2O -> Adenosine + Phosphate  (cytosol)
   Genes: WP_015075249.1

70. Adenosine deaminase (ADA), EC 3.5.4.4
   Adenosine + H+ + H2O -> Inosine + Ammonium  (cytosol)
   Genes: add [WP_010054854_1]

71. Inosine hydrolase (INSH), EC 3.2.2.8
   H2O + Inosine -> Hypoxanthine + D-Ribose  (cytosol)
   Genes: WP_015076088.1

72. Adenosine kinase (ADNK1), EC 2.7.1.74
   Adenosine + ATP -> ADP + AMP + H+  (cytosol)
   Genes: QOS94_RS04495 [WP_010051737_1]

73. Nucleoside-triphosphatase (GTP) (NTP3), EC 3.6.5.6
   GTP + H2O -> GDP + H+ + Phosphate  (cytosol)
   Genes: WP_010049589.1

74. Nucleoside-triphosphatase (CTP) (NTP5), EC 3.6.1.5
   CTP + H2O -> CDP + H+ + Phosphate  (cytosol)
   Genes: WP_010049589.1

75. Nucleoside triphosphate pyrophosphorylase (gtp) (NTPP2), EC 3.6.1.8
   GTP + H2O -> GMP + H+ + Diphosphate  (cytosol)
   Genes: QOS94_RS13685 [WP_015075457_1] or WP_015076567.1 or WP_015077557.1

76. Nucleoside triphosphate pyrophosphorylase (ctp) (NTPP4), EC 3.6.1.8
   CTP + H2O -> CMP + H+ + Diphosphate  (cytosol)
   Genes: QOS94_RS13685 [WP_015075457_1]

77. Nucleoside triphosphate pyrophosphorylase (atp) (NTPP6), EC 3.6.1.8
   ATP + H2O -> AMP + H+ + Diphosphate  (cytosol)
   Genes: QOS94_RS13685 [WP_015075457_1]

78. Nucleoside triphosphate tripolyhydrolase (NTPTP2)
   GTP + H2O -> Guanosine + Inorganic triphosphate  (cytosol)
   Genes: QOS94_RS10810 [WP_010050237_1]

79. Ribonucleoside-diphosphate reductase (ADP) (RNDR1), EC 1.17.4.1
   ADP + Reduced thioredoxin -> DADP + H2O + Oxidized thioredoxin  (cytosol)
   Genes: WP_015076982.1

80. Deoxyadenylate kinase (DADK), EC 2.7.4.3
   ATP + DAMP <-> ADP + DADP  (cytosol)
   Genes: QOS94_RS01175 [WP_010052087_1] or WP_015076263.1

81. Ribonucleoside-diphosphate reductase (GDP) (RNDR2), EC 1.17.4.1
   GDP + Reduced thioredoxin -> DGDP + H2O + Oxidized thioredoxin  (cytosol)
   Genes: WP_015076982.1 or (nrdF [WP_010052137_1] and nrdE [WP_015077731_1])

82. Deoxyguanylate kinase (dGMP:ATP) (DGK1), EC 2.7.4.8
   ATP + DGMP <-> ADP + DGDP  (cytosol)
   Genes: gmk [WP_010049572_1]

83. Ribonucleoside-diphosphate reductase (UDP) (RNDR4), EC 1.17.4.1
   Reduced thioredoxin + UDP -> DUDP + H2O + Oxidized thioredoxin  (cytosol)
   Genes: WP_015076982.1

84. Ribonucleoside triphosphate reductase  ATP (RNTR1), EC 1.17.4.2
   ATP + Reduced thioredoxin -> DATP + H2O + Oxidized thioredoxin  (cytosol)
   Genes: WP_035064145.1

85. Nucleoside triphosphate pyrophosphorylase (datp) (NTPP5), EC 3.6.1.19
   DATP + H2O -> DAMP + H+ + Diphosphate  (cytosol)
   Genes: QOS94_RS13685 [WP_015075457_1] or WP_015076567.1

86. 5'-nucleotidase (dAMP) (NTD6), EC 3.1.3.89
   DAMP + H2O -> Deoxyadenosine + Phosphate  (cytosol)
   Genes: WP_015075249.1

87. Deoxyadenosine deaminase (DADA), EC 3.5.4.4
   Deoxyadenosine + H+ + H2O -> Deoxyinosine + Ammonium  (cytosol)
   Genes: add [WP_010054854_1]

88. Ribonucleoside triphosphate reductase  GTP (RNTR2), EC 1.17.4.2
   GTP + Reduced thioredoxin -> DGTP + H2O + Oxidized thioredoxin  (cytosol)
   Genes: WP_035064145.1

89. Nucleoside triphosphate pyrophosphorylase (dgtp) (NTPP1), EC 3.6.1.19
   DGTP + H2O -> DGMP + H+ + Diphosphate  (cytosol)
   Genes: QOS94_RS13685 [WP_015075457_1] or WP_015076567.1 or WP_015077557.1

90. 5'-nucleotidase (dGMP) (NTD8), EC 3.1.3.89
   DGMP + H2O -> Deoxyguanosine + Phosphate  (cytosol)
   Genes: WP_015075249.1

91. Nucleoside triphosphate tripolyhydrolase (NTPTP1), EC 3.1.5.1
   DGTP + H2O -> Deoxyguanosine + Inorganic triphosphate  (cytosol)
   Genes: QOS94_RS10810 [WP_010050237_1]

92. Ribonucleoside triphosphate reductase  CTP (RNTR3), EC 1.17.4.2
   CTP + Reduced thioredoxin -> DCTP + H2O + Oxidized thioredoxin  (cytosol)
   Genes: WP_035064145.1

93. Nucleoside triphosphate pyrophosphorylase (dctp) (NTPP3), EC 3.6.1.65
   DCTP + H2O -> DCMP + H+ + Diphosphate  (cytosol)
   Genes: QOS94_RS13685 [WP_015075457_1]

94. 5'-nucleotidase (dCMP) (NTD3), EC 3.1.3.89
   DCMP + H2O -> Deoxycytidine + Phosphate  (cytosol)
   Genes: WP_015075249.1

95. Deoxycytidine deaminase (DCYTD), EC 3.5.4.5
   Deoxycytidine + H+ + H2O -> Deoxyuridine + Ammonium  (cytosol)
   Genes: WP_010051438.1